Glyoxylate and dicarboxylate metabolism in Acidothermus cellulolyticus 11B
Subsystem of KBase model GCF_000015025.1, a genome-scale metabolic model of Acidothermus cellulolyticus 11B. It holds 7 reactions and 8 genes.
The model file names no subsystems; reactions are grouped by the subsystem or pathway that their identifiers have in BiGG, VMH, KEGG or MetaCyc, so a group may be only a fragment of its pathway.

1. (R)-Glycerate:NAD+ oxidoreductase (rxn01280_c0), EC 1.1.1.60
   NAD + Glycerate <-> NADH + H+ + Tartronate semialdehyde  (cytosol)
   Genes: ACEL_RS05380 and ACEL_RS04645
   KEGG R01745

2. (R)-Glycerate:NADP+ oxidoreductase (rxn01281_c0), EC 1.1.1.60
   NADP + Glycerate <-> NADPH + H+ + Tartronate semialdehyde  (cytosol)
   Genes: ACEL_RS05380 and ACEL_RS04645
   KEGG R01747

3. hydrogen-peroxide:hydrogen-peroxide oxidoreductase (rxn00006_c0), EC 1.11.1.21, 1.11.1.6
   2 H2O2 -> 2 H2O + O2  (cytosol)
   Genes: ACEL_RS10845
   KEGG R00009

4. 4-hydroxy-2-oxoglutarate glyoxylate-lyase (pyruvate-forming) (rxn00328_c0), EC 4.1.3.16, 4.1.3.42
   4-Hydroxy-2-oxoglutarate <-> Pyruvate + Glyoxalate  (cytosol)
   Genes: ACEL_RS06230
   KEGG R00470

5. aldehyde dehydrogenase (glyoxylate, NAD) (rxn05734_c0)
   H2O + NAD + Glyoxalate <-> NADH + 2 H+ + Oxalate  (cytosol)
   Genes: ACEL_RS02265

6. 10-Formyltetrahydrofolate amidohydrolase (rxn00691_c0), EC 3.5.1.10
   H2O + 10-Formyltetrahydrofolate -> Formate + H+ + Tetrahydrofolate  (cytosol)
   Genes: ACEL_RS00815
   KEGG R00944

7. Formate:NAD+ oxidoreductase (rxn00371_c0), EC 1.17.1.9, 1.2.1.2
   NAD + Formate -> NADH + CO2  (cytosol)
   Genes: ACEL_RS03120 or ACEL_RS03435
   KEGG R00519

Genes: ACEL_RS05380, ACEL_RS04645, ACEL_RS02265, ACEL_RS10845, ACEL_RS06230, ACEL_RS00815, ACEL_RS03120, ACEL_RS03435